A KEGG organism pathway
Organism: Streptococcus pneumoniae ATCC 700669 (serotype 23F ST81 lineage) (Prokaryotes > Bacteria > Bacilli > Streptococcus)
The steps and any description are KEGG's general ones. This genome's genes are matched to them by orthology.

Reactions
- trans-3-Chloro-2-propene-1-ol => trans-3-Chloroallyl aldehyde. trans-3-Chloro-2-propene-1-ol + NAD+ <=> trans-3-Chloroallyl aldehyde + NADH + H+ (R05233, EC 1.1.1.1). Catalysed by acetaldehyde dehydrogenase / alcohol dehydrogenase: adhE (SPN23F20460); alcohol dehydrogenase, propanol-preferring: adhP (SPN23F02730).
- cis-3-Chloro-2-propene-1-ol => cis-3-Chloroallyl aldehyde. cis-3-Chloro-2-propene-1-ol + NAD+ <=> cis-3-Chloroallyl aldehyde + NADH + H+ (R05234, EC 1.1.1.1). Catalysed by acetaldehyde dehydrogenase / alcohol dehydrogenase: adhE; alcohol dehydrogenase, propanol-preferring: adhP.

Name of this pathway: Chloroalkane and chloroalkene degradation - Streptococcus pneumoniae ATCC 700669 (serotype 23F ST81 lineage)
KEGG pathway sne00625
Class: Metabolism > Xenobiotics biodegradation and metabolism
